EMBL GEMs Clostridium aerotolerans DSM 5434: Exchange and demand reactions
Organism: Clostridium aerotolerans DSM 5434
170 reactions.

Boundary reactions, extracellular space, both ways: D-Glucose; H2O; H+; 2 Hydroxymethyl phenol; 2-Phosphoglycolate; L-Leucine; 3 Hydroxyphenylacetic acid; 3-Methylbutanoic acid; 4-Aminobenzoate; 4-Hydroxybenzaldehyde; L-Alanine; Chloride; Dextrin; L-Arabinose; 4-Aminobutanoate; Acetoacetate; Acetaldehyde; Acetate; Choline; Phosphate; Riboflavin; O-Acetyl-L-serine; Ammonium; Adenine; 2-Oxoglutarate; L-Malate; D-Alanyl-D-alanine; D-Alanine; L-Glutamine; Glycine; L-Threonine; L-Arginine; Allantoin; Cys-Gly; Maltose; Maltotriose; Amylose (n=300 repeat units, alpha-1,4-glc); N-Acetyl-D-glucosamine(anhydrous)N-Acetylmuramic acid; D Arabinose; Fe3+; Arbutin; L-Lysine; Ornithine; Arsenite; Arsenate; Potassium; L-Proline; Beta-Alanine; Cellobiose; Methanol; Alpha Methyl D glucoside; Beta Methylglucoside; Butyrate (n-C4:0); Benzaldehyde; Benzoate; Calcium; 1,5-Diaminopentane; Citrate; Magnesium; Mn2+; Co2+; Zinc; Succinate; Formate; Oxalate; CO2; Carbon monoxide; Cu2+; O2; L-Glutamate; 2-Dehydro-3-deoxy-D-gluconate; D-Lactate; Deoxyribose; D-Serine; D-Galacturonate; Ethanol; H2; Fe2+; Ferrichrome; Ferrichrome minus Fe(III); Ferrioxamine-E-fe; Ferrioxamine-E; Folate; D-Fructose; Fumarate; D-Galactose; Galactitol; D-Glucosamine; Reduced glutathione; D-Gluconate; D-Glucuronate; Beta-1,3/1,4-glucan (Barley, n=6, Glc beta1->3,4 Glc); Beta-1,3/1,4-glucan (Barley, n=4, Glc beta1->3,4 Glc); Glycerol 3-phosphate; Glycine betaine; Glycogen (n=1500 repeat units) (glc alpha 1,4/6 glc); Glycerol; Oxidized glutathione; Hydrogen peroxide; Guanine; Hydrogen sulfide; L-Histidine; 4-Hydroxyphenylacetate; Hydroquinone; Hypoxanthine; Taurine; Isobutyrate; Isocitrate; L-Isoleucine; Alpha L Arabinan; Lactose; L-Lactate; Laminaribiose; L-Lyxose; D-Mannose; 2(alpha-D-Mannosyl)-D-glycerate; Two linked disacharide pentapeptide murein units (uncrosslinked, middle of chain); Two disacharide linked murein units, pentapeptide crosslinked tetrapeptide (A2pm->D-ala) (middle of chain); Two disacharide linked murein units, pentapeptide corsslinked tripeptide (A2pm->A2pm) (middle of chain); Three linked disacharide pentapeptide murein units (uncrosslinked, middle of chain); Three disacharide linked murein units (pentapeptide crosslinked tetrapeptide (A2pm->D-ala) tetrapeptide corsslinked tetrapeptide (A2pm->D-ala)) (middle of chain); Two disacharide linked murein units, tetrapeptide corsslinked tetrapeptide (A2pm->D-ala) (middle of chain); Three disacharide linked murein units (tetrapeptide crosslinked tetrapeptide (A2pm->D-ala) & tetrapeptide corsslinked tetrapeptide (A2pm->D-ala)) (middle of chain); Two linked disacharide pentapeptide and tetrapeptide murein units (uncrosslinked, middle of chain); Two linked disacharide tetrapeptide murein units (uncrosslinked, middle of chain); Two linked disacharide tetrapeptide and tripeptide murein units (uncrosslinked, middle of chain); Two linked disacharide pentapeptide and tripeptide murein units (uncrosslinked, middle of chain); L-Methionine; L methionine R oxide; Molybdate; Undecaprenyl-diphospho-N-acetylmuramoyl-(N-acetylglucosamine)-L-ala-D-glu-meso-2,6-diaminopimeloyl-D-ala-D-ala; Undecaprenyl diphosphate; Methanesulfonate; NMN; Nitrite; Nitrate; Nitric oxide; Undecaprenyl diphosphate galactose-rhamnose-mannose-abequose-acetyl; Propionate (n-C3:0); Putrescine; Pyruvate; Sulfate; L-Valine; Raffinose; Spermidine; D-Ribose; L-Rhamnose; Salicin; D-Sorbitol; Sulfite.
Boundary reactions, extracellular space, both ways: Sulfur; Sucrose; L-tartrate; Toluene; Trehalose; Thiosulfate; Undecaprenyl phosphate; Uracil; Xylan (12 backbone units, 3 glcur side chain); Xylan (4 backbone units, 1 glcur side chain); Xylan (8 backbone units, 2 glcur side chain); Xylotriose; D-Xylose; Xylobiose.
Boundary reactions, cytosol, leaves the system: 4-Hydroxy-benzyl alcohol; 5'-deoxyribose; Molybdate; (2R,4S)-2-methyl-2,3,3,4-tetrahydroxytetrahydrofuran; Oxamate; Siroheme.